Vitamin B12 metabolism in Akkermansia muciniphila ATCC BAA-835
Subsystem of Akkermansia (TobyL98/RP2_gutFBA), a genome-scale metabolic model of Akkermansia muciniphila ATCC BAA-835. It holds 15 reactions and 6 genes.

1. Cobinamide adenyltransferase (CBIAT), EC 2.5.1.17
   H+ + ATP + Cobinamide <=> Adenosyl cobinamide + triphosphate(5-)  (cytosol)
   Genes: 349741.23.peg.1083

2. Adenosyl cobinamide kinase (ADOCBIK), EC 2.7.1.156
   ATP + Adenosyl cobinamide => H+ + Adenosyl cobinamide phosphate + ADP  (cytosol)
   Genes: 349741.23.peg.1986

3. Adenosyl cobinamide phosphate guanyltransferase (ACBIPGT), EC 2.7.7.62
   H+ + Adenosyl cobinamide phosphate + GTP => Diphosphate + Adenosine-GDP-cobinamide  (cytosol)
   Genes: 349741.23.peg.1986

4. Adenosylcobalamin 5-phosphate synthase (ADOCBLS), EC 2.7.8.26
   Adenosine-GDP-cobinamide + N1-(alpha-D-ribosyl)-5,6-dimethylbenzimidazole => H+ + Adenosylcobalamin + GMP  (cytosol)
   Genes: 349741.23.peg.1988

5. cob(I)alamin adenosyltransferase (CBLAT), EC 2.5.1.17
   H+ + ATP + Cob(I)alamin <=> triphosphate(5-) + Adenosylcobalamin  (cytosol)
   Genes: 349741.23.peg.1083

6. Adenosyl cobinamide kinase (GTP) (ADOCBIK2)
   GTP + Adenosyl cobinamide => H+ + Adenosyl cobinamide phosphate + GDP  (cytosol)
   Genes: 349741.23.peg.1986

7. cob(I)yrinic acid a,c-diamide adenosyltransferase (CYRDAAT), EC 2.5.1.17
   H+ + ATP + Cob(I)yrinate a,c diamide => Adenosyl cobyrinate diamide + triphosphate(5-)  (cytosol)
   Genes: 349741.23.peg.1083

8. adenosylcobyric acid synthase (glutamine-hydrolysing) (ADCYRS), EC 6.3.5.10
   4 H2O + 4 ATP + 4 L-glutamine + Adenosyl cobyrinate diamide => 4 H+ + 4 L-glutamate(1-) + 4 phosphate + 4 ADP + adenosyl-cobyric acid  (cytosol)
   Genes: 349741.23.peg.1991

9. adenosylcobinamide-phosphate synthase (ADCPS1), EC 6.3.1.10
   ATP + adenosyl-cobyric acid + 1-Aminopropan-2-ol => H+ + phosphate + ADP + Adenosyl cobinamide  (cytosol)
   Genes: 349741.23.peg.1990

10. adenosylcobinamide-phosphate synthase (ADCPS2), EC 6.3.1.10
   ATP + adenosyl-cobyric acid + D-1-Aminopropan-2-ol O-phosphate => H+ + phosphate + Adenosyl cobinamide phosphate + ADP  (cytosol)
   Genes: 349741.23.peg.1990

11. alpha-ribazole 5-phosphate phosphatase (RZ5PP), EC 3.1.3.73
   H2O + N1-(5-Phospho-alpha-D-ribosyl)-5,6-dimethylbenzimidazole => phosphate + N1-(alpha-D-ribosyl)-5,6-dimethylbenzimidazole  (cytosol)

12. threonine-phosphate decarboxylase (THRPD)
   H+ + L-Threonine O-3-phosphate => CO2 + D-1-Aminopropan-2-ol O-phosphate  (cytosol)
   Genes: 349741.23.peg.1991

13. uroporphyrinogen methyltransferase (UPP3MT), EC 2.1.1.107
   2 S-Adenosyl-L-methionine + Uroporphyrinogen III => H+ + 2 S-Adenosyl-L-homocysteine + dihydrosirohydrochlorin  (cytosol)
   Genes: 349741.23.peg.1059

14. sirohydrochlorin dehydrogenase (NAD) (SHCHD2), EC 1.3.1.76
   NAD+ + dihydrosirohydrochlorin => H+ + NADH + sirohydrochlorin  (cytosol)
   Genes: 349741.23.peg.1059

15. sirohydrochlorin ferrochelatase (SHCHF), EC 4.99.1.4
   Fe2+ + sirohydrochlorin => 3 H+ + Siroheme  (cytosol)